De Novo Purine Biosynthesis in Streptococcus thermophilus CNRZ1066
Subsystem of Streptococcus_thermophilus_CNRZ1066_SEED_model (yw595/SEED), a genome-scale metabolic model of Streptococcus thermophilus CNRZ1066. It holds 11 reactions and 13 genes.

1. IMP 1,2-hydrolase (decyclizing), EC 2.1.2.3, 3.5.4.10
   H2O + IMP ⇌ FAICAR  (cytosol)
   Genes: peg.822

2. 10-Formyltetrahydrofolate:5'-phosphoribosyl-5-amino-4-, EC 2.1.2.3
   10-Formyltetrahydrofolate + AICAR ⇌ Tetrahydrofolate + FAICAR  (cytosol)
   Genes: peg.822

3. 10-Formyltetrahydrofolate:5'-phosphoribosylglycinamide, EC 2.1.2.2
   10-Formyltetrahydrofolate + GAR ⇌ H+ + Tetrahydrofolate + N-Formyl-GAR  (cytosol)
   Genes: peg.821

4. 5'-Phosphoribosylformylglycinamide:L-glutamine amido-ligase, EC 6.3.5.3
   H2O + ATP + L-Glutamine + N-Formyl-GAR → ADP + Phosphate + L-Glutamate + H+ + 5'-Phosphoribosylformylglycinamidine  (cytosol)
   Genes: peg.818

5. 2-(Formamido)-N1-(5-phosphoribosyl)acetamidine cyclo-ligase, EC 6.3.3.1
   ATP + 5'-Phosphoribosylformylglycinamidine ⇌ ADP + Phosphate + H+ + AIR  (cytosol)
   Genes: peg.820

6. 1-(5-Phosphoribosyl)-5-amino-4-carboxyimidazole:L-aspartate ligase, EC 6.3.2.6
   ATP + L-Aspartate + 5'-Phosphoribosyl-4-carboxy-5-aminoimidazole → ADP + Phosphate + 2 H+ + SAICAR  (cytosol)
   Genes: peg.817

7. 1-(5'-Phosphoribosyl)-5-amino-4-(N-succinocarboxamide)-imidazole, EC 4.3.2.2
   SAICAR ⇌ Fumarate + AICAR  (cytosol)
   Genes: (peg.287) or (peg.942)

8. ATP:D-ribose-5-phosphate pyrophosphotransferase, EC 2.7.6.1
   ATP + ribose-5-phosphate ⇌ AMP + PRPP  (cytosol)
   Genes: (peg.779) or (peg.812)

9. 5-Phosphoribosylamine:pyrophosphate phosphoribosyltransferase, EC 2.4.2.14
   H2O + L-Glutamine + PRPP → PPi + L-Glutamate + 5-Phosphoribosylamine  (cytosol)
   Genes: peg.819

10. 5-Phospho-D-ribosylamine:glycine ligase (ADP-forming), EC 6.3.4.13
   ATP + Glycine + 5-Phosphoribosylamine → ADP + Phosphate + H+ + GAR  (cytosol)
   Genes: peg.827

11. 1-(5-Phospho-D-ribosyl)-5-amino-4-imidazolecarboxylate carboxy-lyase, EC 4.1.1.21
   H+ + 5'-Phosphoribosyl-4-carboxy-5-aminoimidazole → CO2 + AIR  (cytosol)
   Genes: peg.828 and peg.829